Cardiolipin Biosynthesis CL(i-13:0/i-14:0/i-18:0/i-18:0) (SMP0057767, PW058692)

Organism: Homo sapiens
Category: Disease

Description:
Cardiolipin (CL) is an important component of the inner mitochondrial membrane where it constitutes about 20% of the total lipid composition. It is essential for the optimal function of numerous enzymes that are involved in mitochondrial energy metabolism. (Wikipedia) Cardiolipin biosynthesis occurs mainly in the mitochondria, but there also exists an alternative synthesis route for CDP-diacylglycerol that takes place in the endoplasmic reticulum. This second route may supplement this pathway. All membrane-localized enzymes are coloured dark green in the image. First, dihydroxyacetone phosphate (or glycerone phosphate) from glycolysis is used by the cytosolic enzyme glycerol-3-phosphate dehydrogenase [NAD(+)] to synthesize sn-glycerol 3-phosphate. Second, the mitochondrial outer membrane enzyme glycerol-3-phosphate acyltransferase esterifies an acyl-group to the sn-1 position of sn-glycerol 3-phosphate to form 1-acyl-sn-glycerol 3-phosphate (lysophosphatidic acid or LPA). Third, the enzyme 1-acyl-sn-glycerol-3-phosphate acyltransferase converts LPA into phosphatidic acid (PA or 1,2-diacyl-sn-glycerol 3-phosphate) by esterifying an acyl-group to the sn-2 position of the glycerol backbone. PA is then transferred to the inner mitochondrial membrane to continue cardiolipin synthesis. Fourth, magnesium-dependent phosphatidate cytidylyltransferase catalyzes the conversion of PA into CDP-diacylglycerol. Fifth, CDP-diacylglycerol--glycerol-3-phosphate 3-phosphatidyltransferase synthesizes phosphatidylglycerophosphate (PGP). Sixth, phosphatidylglycerophosphatase and protein-tyrosine phosphatase dephosphorylates PGP to form phosphatidylglycerol (PG). Last, cardiolipin synthase catalyzes the synthesis of cardiolipin by transferring a phosphatidyl group from a second CDP-diacylglycerol to PG. It requires a divalent metal cation cofactor. Newly synthesized cardiolipins undergo remodeling, a process carried out by the enzyme tafazzin. A mutated tafazzin gene disrupts this post-synthetic remodeling and causes Barth syndrome (BTHS), an X-linked human disease (PMID: 16973164). BTHS patients seem to lack acyl specificity and consequently, many potential cardiolipin species can exist (PMID: 16226238).

Proteins:
Phosphatidate cytidylyltransferase 2 (CDS2, O95674); Cardiolipin synthase (CRLS1, Q9UJA2); CDP-diacylglycerol--glycerol-3-phosphate 3-phosphatidyltransferase, mitochondrial (PGS1, Q32NB8); Glycerol-3-phosphate acyltransferase 1, mitochondrial (GPAM, Q9HCL2); Glycerol-3-phosphate dehydrogenase [NAD(+)], cytoplasmic (GPD1, P21695); Phosphatidylglycerophosphatase and protein-tyrosine phosphatase 1 (PTPMT1, Q8WUK0); 1-acyl-sn-glycerol-3-phosphate acyltransferase epsilon (AGPAT5, Q9NUQ2)

Metabolites:
CDP-DG(i-13:0/i-14:0); CDP-DG(i-18:0/i-18:0); CL(i-13:0/i-14:0/i-18:0/i-18:0); Coenzyme A; Cytidine monophosphate; Cytidine triphosphate; Dihydroxyacetone phosphate; Glycerol 3-phosphate; Hydrogen Ion; Isotetradecanoyl-CoA; Isotridecanoyl-CoA; LPA(i-13:0/0:0); NAD; NADH; PA(i-13:0/i-14:0); PG(i-13:0/i-14:0); PGP(i-13:0/i-14:0); Phosphate; Pyrophosphate; Water

Reactions:
1. NADH + Dihydroxyacetone phosphate + Hydrogen Ion => NAD + Glycerol 3-phosphate; catalyst: Glycerol-3-phosphate dehydrogenase [NAD(+)], cytoplasmic (GPD1)
2. Isotridecanoyl-CoA + Glycerol 3-phosphate => Coenzyme A + LPA(i-13:0/0:0); catalyst: Glycerol-3-phosphate acyltransferase 1, mitochondrial (GPAM)
3. LPA(i-13:0/0:0) + Isotetradecanoyl-CoA => Coenzyme A + PA(i-13:0/i-14:0); catalyst: 1-acyl-sn-glycerol-3-phosphate acyltransferase epsilon (AGPAT5)
4. Cytidine triphosphate + PA(i-13:0/i-14:0) => CDP-DG(i-13:0/i-14:0) + Pyrophosphate; catalyst: Phosphatidate cytidylyltransferase 2 (CDS2); EC 2.7.7.41
5. CDP-DG(i-13:0/i-14:0) + Glycerol 3-phosphate => Cytidine monophosphate + PGP(i-13:0/i-14:0); catalyst: CDP-diacylglycerol--glycerol-3-phosphate 3-phosphatidyltransferase, mitochondrial (PGS1); EC 2.7.8.5
6. Water + PGP(i-13:0/i-14:0) => Phosphate + PG(i-13:0/i-14:0); catalyst: Phosphatidylglycerophosphatase and protein-tyrosine phosphatase 1 (PTPMT1)
7. CDP-DG(i-18:0/i-18:0) + PG(i-13:0/i-14:0) => Cytidine monophosphate + CL(i-13:0/i-14:0/i-18:0/i-18:0); catalyst: Cardiolipin synthase (CRLS1)

Linked pathways:
Glycolysis via Dihydroxyacetone phosphate

References:
PMID 16678169, PMID 21173190, PMID 22409430, PMID 18238778, PMID 16460752, PMID 24549054, PMID 7772607, PMID 14702039, PMID 17974005